One subsystem of 1496.3068.PATRIC.KEGGprot.bhi (csbl/cdifficile_diet_interactions), a genome-scale metabolic model of an organism or community that the file does not name: 6 reactions and 7 genes.
The model file names no subsystems; reactions are grouped by the subsystem or pathway that their identifiers have in BiGG, VMH, KEGG or MetaCyc, so a group may be only a fragment of its pathway.
Identifiers like pdc:CDIF630_03250 are KEGG genes, often of other species, which seem to stand in for this genome's matching genes.

1. 3,4-Dihydroxyphenylglycolaldehyde Reductase, EC 1.1.1.1
   3,4-Dihydroxymandelaldehyde + NADH + H+ <-> 3,4-Dihydroxyphenylethyleneglycol + NAD  (cytosol)
   Genes: pdc:CDIF630_03250 or pdc:CDIF630_03291 or toc:Toce_0214 or pfu:PF0075 or cdf:CD630_03340

2. 3-Fumarylpyruvate Fumarylhydrolase, EC 3.7.1.-, 3.7.1.20, 3.7.1.5
   3-Fumarylpyruvate + H2O -> Pyruvate + H+ + Fumarate  (cytosol)
   Genes: aqt:FN924_17550 or gej:A0V43_04730

3. Homogentisate:oxygen 1,2-oxidoreductase (decyclizing), EC 1.13.11.5
   O2 + Homogentisate -> 4-Maleylacetoacetate + H+  (cytosol)

4. 4-Maleylacetoacetate cis-trans-isomerase, EC 5.2.1.2
   4-Maleylacetoacetate <-> Fumarylacetoacetate  (cytosol)

5. 4-Fumarylacetoacetate Fumarylhydrolase, EC 3.7.1.2
   Fumarylacetoacetate + H2O -> H+ + Fumarate + Acetoacetate  (cytosol)

6. 4-Hydroxyphenylpyruvate:oxygen oxidoreductase (decarboxylating), EC 1.2.3.13
   2 p-hydroxyphenylpyruvate + O2 -> 2 4-Hydroxyphenylacetate + 2 CO2  (cytosol)

Subsystem: Tyrosine metabolism